AGORA2 Escherichia coli str K 12 substr MG1655: Sulfur metabolism
Organism: Escherichia coli str K 12 substr MG1655
9 reactions and 11 genes.

- Menaquinol 8 + Phosphoadenosine phosphosulfate -> 2 H+ + Menaquinone 8 + adenosine 3,5-bismonophosphate(4-) + Sulfite in the cytosol. Adenosine phosphosulfate reductase (Menaquinol) (EC 1.8.4.8), encoded by 511145.12.peg.2860.
- 3 Oxidized ferredoxin + 3 H2O + Hydrogen sulfide <-> 3 Reduced ferredoxin + 2 H+ + Sulfite in the cytosol. Sulfite reductase (ferredoxin) (EC 1.8.7.1), encoded by 511145.12.peg.2861 and 511145.12.peg.2862.
- 5 H+ + 3 NADPH + Sulfite -> 3 H2O + Hydrogen sulfide + 3 NADP+ in the cytosol. sulfite reductase (NADPH2) (EC 1.8.1.2), encoded by 511145.12.2861_14.peg or 511145.12.2862_15.peg.
- hydrogen cyanide + thiosulfate(2-) <-> H+ + Sulfite + thiocyanate in the cytosol. Thiosulfate Sulfurtransferase (EC 2.8.1.1), encoded by 511145.12.peg.3520.
- ATP + GTP + H2O + sulfate -> 5-adenylyl sulfate(2-) + GDP + phosphate + Diphosphate in the cytosol. Sulfate adenyltransferase (EC 2.7.7.4), encoded by 511145.12.peg.2846 and 511145.12.peg.2847.
- 2-Oxoglutarate + O2 + Taurine -> Aminoacetaldehyde + CO2 + H+ + Sulfite + Succinate in the cytosol. Taurine dioxygenase (EC 1.14.11.17), encoded by 511145.12.peg.379.
- Reduced FMN + O2 + Taurine -> Aminoacetaldehyde + FMN + H2O + H+ + Sulfite in the cytosol. FMN-dependent monooxygenase taurine, encoded by 511145.12.peg.969.
- H2O + Phosphoadenosine phosphosulfate + Reduced thioredoxin -> AMP + 2 H+ + phosphate + Sulfite + Oxidized thioredoxin in the cytosol. AMP,sulfite:thioredoxin-disulfide oxidoreductase(adenosine-5-phosphosulfate-forming) (EC 1.8.4.10), encoded by 511145.12.peg.2860.
- H+ + NADPH + Oxidized thioredoxin <-> NADP+ + Reduced thioredoxin in the cytosol. Thioredoxin reductase (EC 1.8.1.9), encoded by 511145.12.peg.917.